One subsystem of reconA (resendislab/Modeling_Heterogeneity_Cancer_Metabolism_MICOM), a genome-scale metabolic model of Homo sapiens: 6 reactions and 8 genes.

1. acetyl-CoA carboxylase, EC 6.4.1.2
   ATP(4-) + hydrogencarbonate + acetyl-CoA(4-) => ADP(3-) + H+ + phosphate + malonyl-CoA(5-)  (cytoplasm)
   Genes: ACACA or ACACA or (ACACA and ACACB) or (ACACA and ACACB) or ACACA or (ACACB and ACACA) or (ACACA and ACACB) or ACACA or (ACACA and ACACB) or ACACA

2. carnitine O-palmitoyltransferase, EC 2.3.1.21
   (R)-carnitine + linoelaidyl coenzyme A => coenzyme A(4-) + O-linoelaidylcarnitine  (cytoplasm)
   Genes: CPT1C or CPT1A or CPT1B

3. fatty-acid--CoA ligase (hexadecenoate)
   ATP(4-) + coenzyme A(4-) + palmitoleate => AMP(2-) + diphosphate(3-) + (E)-hexadec-2-enoyl-CoA(4-)  (cytoplasm)
   Genes: ACSBG2 or ACSL1

4. EC:6.2.1.3
   ATP(4-) + coenzyme A(4-) + palmitoleate <=> AMP(2-) + diphosphate(3-) + palmitoleoyl-CoA(4-)  (cytoplasm)
   Evidence: PMID 8584017

5. lipase, extracellular, EC 3.1.1.23
   H2O + monoglyceride => H+ + glycerol + fatty acid anion  (extracellular space)
   Genes: LIPC
   Evidence: PMID 14630921

6. Palmitoyl-CoA:L-carnitine O-palmitoyltransferase Fatty acid metabolism EC:2.3.1.21
   (R)-carnitine + linoleoyl-CoA <=> coenzyme A(4-) + O-linoelaidylcarnitine  (endoplasmic reticulum)
   Evidence: PMID 1735445, 1988962, 2355017, 6361812, 7892212

Genes: ACACA, ACACB, ACSBG2, ACSL1, CPT1C, CPT1A, CPT1B, LIPC

Subsystem: Fatty acid oxidation